EMBL GEMs Halomonas campaniensis LS21: Transport, Inner Membrane (part 2 of 2)
Organism: Halomonas campaniensis LS21
165 reactions and 96 genes.
The model file names no subsystems; reactions are grouped by the subsystem or pathway that their identifiers have in BiGG, VMH, KEGG or MetaCyc, so a group may be only a fragment of its pathway.

reaction | equation | compartment | EC | gene rule | PMID
D-Malate transport via proton symport (2 H) (periplasm) | 2 H+ [periplasm] + D-Malate [periplasm] → 2 H+ [cytosol] + D-Malate [cytosol] | several | - | - | -
Maltose transport via ABC system (periplasm) | ATP [cytosol] + H2O [cytosol] + Maltose [periplasm] → ADP [cytosol] + H+ [cytosol] + Maltose [cytosol] + Phosphate [cytosol] | several | 3.6.3.19 | WP_030069051.1 and WP_038483276.1 and WP_038483304.1 and WP_038483307.1 | -
Maltohexaose transport via ABC system (periplasm) | ATP [cytosol] + H2O [cytosol] + Maltohexaose [periplasm] → ADP [cytosol] + H+ [cytosol] + Maltohexaose [cytosol] + Phosphate [cytosol] | several | - | WP_030069051.1 and WP_038483276.1 and WP_038483304.1 and WP_038483307.1 | -
Maltopentaose transport via ABC system (periplasm) | ATP [cytosol] + H2O [cytosol] + Maltopentaose [periplasm] → ADP [cytosol] + H+ [cytosol] + Maltopentaose [cytosol] + Phosphate [cytosol] | several | - | WP_030069051.1 and WP_038483276.1 and WP_038483304.1 and WP_038483307.1 | -
Maltotriose transport via ABC system (periplasm) | ATP [cytosol] + H2O [cytosol] + Maltotriose [periplasm] → ADP [cytosol] + H+ [cytosol] + Maltotriose [cytosol] + Phosphate [cytosol] | several | 3.6.3 | WP_030069051.1 and WP_038483276.1 and WP_038483304.1 and WP_038483307.1 | -
Maltotetraose transport via ABC system (periplasm) | ATP [cytosol] + H2O [cytosol] + Maltotetraose [periplasm] → ADP [cytosol] + H+ [cytosol] + Maltotetraose [cytosol] + Phosphate [cytosol] | several | 3.6.3 | WP_030069051.1 and WP_038483276.1 and WP_038483304.1 and WP_038483307.1 | -
Mannose-6-phosphate transport via phosphate antiport (periplasm) | 2 Phosphate [cytosol] + D-Mannose 6-phosphate [periplasm] → D-Mannose 6-phosphate [cytosol] + 2 Phosphate [periplasm] | several | - | - | -
Melibiose transport in via antiport (periplasm) | Melibiose [cytosol] + H+ [periplasm] → H+ [cytosol] + Melibiose [periplasm] | several | - | WP_038480722.1 | -
Methanol reversible transport via diffusion (periplasm) | Methanol [periplasm] ⇌ Methanol [cytosol] | several | - | none (spontaneous) | -
L-methionine transport via ABC system (periplasm) | ATP [cytosol] + H2O [cytosol] + L-Methionine [periplasm] → ADP [cytosol] + H+ [cytosol] + L-Methionine [cytosol] + Phosphate [cytosol] | several | - | (WP_038483760.1 and WP_038483762.1) or (WP_038483758.1 and WP_038483760.1 and WP_038483762.1) or (WP_009723183.1 and WP_038479438.1 and WP_038479441.1 and WP_038479444.1) | -
Nicotinic acid transport via proton symport  periplasm | H+ [periplasm] + Nicotinate [periplasm] → H+ [cytosol] + Nicotinate [cytosol] | several | - | - | -
NMN transport via NMN glycohydrolase (periplasm) | H2O [cytosol] + NMN [periplasm] → H+ [cytosol] + Nicotinamide [cytosol] + Alpha-D-Ribose 5-phosphate [cytosol] | several | 3.2.2.14 | - | -
Ornithine transport via ABC system (periplasm) | ATP [cytosol] + H2O [cytosol] + Ornithine [periplasm] → ADP [cytosol] + H+ [cytosol] + Ornithine [cytosol] + Phosphate [cytosol] | several | 3.6.3.21 | WP_038477037.1 and WP_038477040.1 and WP_038477043.1 and WP_038477046.1 | -
Oxalate:Formate antiporter (periplasm) | Formate [cytosol] + Oxalate [periplasm] ⇌ Oxalate [cytosol] + Formate [periplasm] | several | - | - | -
Phosphatidate transport via ABC system (n-C12:0, periplasm) | ATP [cytosol] + H2O [cytosol] + 1,2-didodecanoyl-sn-glycerol 3-phosphate [cytosol] → ADP [cytosol] + H+ [cytosol] + Phosphate [cytosol] + 1,2-didodecanoyl-sn-glycerol 3-phosphate [periplasm] | several | - | WP_038477503.1 | -
Phosphatidate transport via ABC system (n-C14:0, periplasm) | ATP [cytosol] + H2O [cytosol] + 1,2-ditetradecanoyl-sn-glycerol 3-phosphate [cytosol] → ADP [cytosol] + H+ [cytosol] + Phosphate [cytosol] + 1,2-ditetradecanoyl-sn-glycerol 3-phosphate [periplasm] | several | - | WP_038477503.1 | -
Phosphatidate transport via ABC system (n-C14:1, periplasm) | ATP [cytosol] + H2O [cytosol] + 1,2-ditetradec-7-enoyl-sn-glycerol 3-phosphate [cytosol] → ADP [cytosol] + H+ [cytosol] + Phosphate [cytosol] + 1,2-ditetradec-7-enoyl-sn-glycerol 3-phosphate [periplasm] | several | - | WP_038477503.1 | -
Phosphatidate transport via ABC system (n-C16:0, periplasm) | ATP [cytosol] + H2O [cytosol] + 1,2-dihexadecanoyl-sn-glycerol 3-phosphate [cytosol] → ADP [cytosol] + H+ [cytosol] + Phosphate [cytosol] + 1,2-dihexadecanoyl-sn-glycerol 3-phosphate [periplasm] | several | - | WP_038477503.1 | -
Phosphatidate transport via ABC system (n-C16:1, periplasm) | ATP [cytosol] + H2O [cytosol] + 1,2-dihexadec-9-enoyl-sn-glycerol 3-phosphate [cytosol] → ADP [cytosol] + H+ [cytosol] + Phosphate [cytosol] + 1,2-dihexadec-9-enoyl-sn-glycerol 3-phosphate [periplasm] | several | - | WP_038477503.1 | -
Phosphatidate transport via ABC system (n-C18:0, periplasm) | ATP [cytosol] + H2O [cytosol] + 1,2-dioctadecanoyl-sn-glycerol 3-phosphate [cytosol] → ADP [cytosol] + H+ [cytosol] + Phosphate [cytosol] + 1,2-dioctadecanoyl-sn-glycerol 3-phosphate [periplasm] | several | - | WP_038477503.1 | -
Phosphatidate transport via ABC system (n-C18:1, periplasm) | ATP [cytosol] + H2O [cytosol] + 1,2-dioctadec-11-enoyl-sn-glycerol 3-phosphate [cytosol] → ADP [cytosol] + H+ [cytosol] + Phosphate [cytosol] + 1,2-dioctadec-11-enoyl-sn-glycerol 3-phosphate [periplasm] | several | - | WP_038477503.1 | -
Phenylacetaldehyde reversible transport via proton symport (periplasm) | H+ [periplasm] + Phenylacetaldehyde [periplasm] ⇌ H+ [cytosol] + Phenylacetaldehyde [cytosol] | several | - | - | -
Phenylacetic acid transport via sodium symport MSF | Sodium [periplasm] + Phenylacetic acid [periplasm] ⇌ Sodium [cytosol] + Phenylacetic acid [cytosol] | several | - | - | -
Phosphatidylethanolamine transport via ABC system (n-C12:0, periplasm) | ATP [cytosol] + H2O [cytosol] + Phosphatidylethanolamine (didodecanoyl, n-C12:0) [cytosol] → ADP [cytosol] + H+ [cytosol] + Phosphate [cytosol] + Phosphatidylethanolamine (didodecanoyl, n-C12:0) [periplasm] | several | - | WP_038477503.1 or WP_038485347.1 | -
Phosphatidylethanolamine transport via ABC system (n-C14:0, periplasm) | ATP [cytosol] + H2O [cytosol] + Phosphatidylethanolamine (ditetradecanoyl, n-C14:0) [cytosol] → ADP [cytosol] + H+ [cytosol] + Phosphate [cytosol] + Phosphatidylethanolamine (ditetradecanoyl, n-C14:0) [periplasm] | several | - | WP_038477503.1 | -
Phosphatidylethanolamine transport via ABC system (n-C14:1, periplasm) | ATP [cytosol] + H2O [cytosol] + Phosphatidylethanolamine (ditetradec-7-enoyl, n-C14:1) [cytosol] → ADP [cytosol] + H+ [cytosol] + Phosphate [cytosol] + Phosphatidylethanolamine (ditetradec-7-enoyl, n-C14:1) [periplasm] | several | - | WP_038477503.1 | -
Phosphatidylethanolamine transport via ABC system (n-C16:0, periplasm) | ATP [cytosol] + H2O [cytosol] + Phosphatidylethanolamine (dihexadecanoyl, n-C16:0) [cytosol] → ADP [cytosol] + H+ [cytosol] + Phosphate [cytosol] + Phosphatidylethanolamine (dihexadecanoyl, n-C16:0) [periplasm] | several | - | WP_038477503.1 or WP_038485347.1 | -
Phosphatidylethanolamine transport via ABC system (n-C16:1, periplasm) | ATP [cytosol] + H2O [cytosol] + Phosphatidylethanolamine (dihexadec-9enoyl, n-C16:1) [cytosol] → ADP [cytosol] + H+ [cytosol] + Phosphate [cytosol] + Phosphatidylethanolamine (dihexadec-9enoyl, n-C16:1) [periplasm] | several | - | WP_038477503.1 or WP_038485347.1 | -
Phosphatidylethanolamine transport via ABC system (n-C18:0, periplasm) | ATP [cytosol] + H2O [cytosol] + Phosphatidylethanolamine (dioctadecanoyl, n-C18:0) [cytosol] → ADP [cytosol] + H+ [cytosol] + Phosphate [cytosol] + Phosphatidylethanolamine (dioctadecanoyl, n-C18:0) [periplasm] | several | - | WP_038477503.1 or WP_038485347.1 | -
Phosphatidylethanolamine transport via ABC system (n-C18:1, periplasm) | ATP [cytosol] + H2O [cytosol] + Phosphatidylethanolamine (dioctadec-11-enoyl, n-C18:1) [cytosol] → ADP [cytosol] + H+ [cytosol] + Phosphate [cytosol] + Phosphatidylethanolamine (dioctadec-11-enoyl, n-C18:1) [periplasm] | several | - | WP_038477503.1 or WP_038485347.1 | -
Phosphatidylglycerol transport via ABC system (n-C12:0, periplasm) | ATP [cytosol] + H2O [cytosol] + Phosphatidylglycerol (didodecanoyl, n-C12:0) [cytosol] → ADP [cytosol] + H+ [cytosol] + Phosphate [cytosol] + Phosphatidylglycerol (didodecanoyl, n-C12:0) [periplasm] | several | - | WP_038477503.1 | -
Phosphatidylglycerol transport via ABC system (n-C14:0, periplasm) | ATP [cytosol] + H2O [cytosol] + Phosphatidylglycerol (ditetradecanoyl, n-C14:0) [cytosol] → ADP [cytosol] + H+ [cytosol] + Phosphate [cytosol] + Phosphatidylglycerol (ditetradecanoyl, n-C14:0) [periplasm] | several | - | WP_038477503.1 | -
Phosphatidylglycerol transport via ABC system (n-C14:1, periplasm) | ATP [cytosol] + H2O [cytosol] + Phosphatidylglycerol (ditetradec-7-enoyl, n-C14:1) [cytosol] → ADP [cytosol] + H+ [cytosol] + Phosphate [cytosol] + Phosphatidylglycerol (ditetradec-7-enoyl, n-C14:1) [periplasm] | several | - | WP_038477503.1 | -
Phosphatidylglycerol transport via ABC system (n-C16:0, periplasm) | ATP [cytosol] + H2O [cytosol] + Phosphatidylglycerol (dihexadecanoyl, n-C16:0) [cytosol] → ADP [cytosol] + H+ [cytosol] + Phosphate [cytosol] + Phosphatidylglycerol (dihexadecanoyl, n-C16:0) [periplasm] | several | - | WP_038477503.1 | -
Phosphatidylglycerol transport via ABC system (n-C16:1, periplasm) | ATP [cytosol] + H2O [cytosol] + Phosphatidylglycerol (dihexadec-9-enoyl, n-C16:1) [cytosol] → ADP [cytosol] + H+ [cytosol] + Phosphate [cytosol] + Phosphatidylglycerol (dihexadec-9-enoyl, n-C16:1) [periplasm] | several | - | WP_038477503.1 | -
Phosphatidylglycerol transport via ABC system (n-C18:0, periplasm) | ATP [cytosol] + H2O [cytosol] + Phosphatidylglycerol (dioctadecanoyl, n-C18:0) [cytosol] → ADP [cytosol] + H+ [cytosol] + Phosphate [cytosol] + Phosphatidylglycerol (dioctadecanoyl, n-C18:0) [periplasm] | several | - | WP_038477503.1 | -
Phosphatidylglycerol transport via ABC system (n-C18:1, periplasm) | ATP [cytosol] + H2O [cytosol] + Phosphatidylglycerol (dioctadec-11-enoyl, n-C18:1) [cytosol] → ADP [cytosol] + H+ [cytosol] + Phosphate [cytosol] + Phosphatidylglycerol (dioctadec-11-enoyl, n-C18:1) [periplasm] | several | - | WP_038477503.1 | -
Phosphatidylglycerophosphate transport via ABC system (n-C12:0, periplasm) | ATP [cytosol] + H2O [cytosol] + Phosphatidylglycerophosphate (didodecanoyl, n-C12:0) [cytosol] → ADP [cytosol] + H+ [cytosol] + Phosphate [cytosol] + Phosphatidylglycerophosphate (didodecanoyl, n-C12:0) [periplasm] | several | - | WP_038477503.1 or WP_038485347.1 | -
Phosphatidylglycerophosphate transport via ABC system (n-C14:0, periplasm) | ATP [cytosol] + H2O [cytosol] + Phosphatidylglycerophosphate (ditetradecanoyl, n-C14:0) [cytosol] → ADP [cytosol] + H+ [cytosol] + Phosphate [cytosol] + Phosphatidylglycerophosphate (ditetradecanoyl, n-C14:0) [periplasm] | several | - | WP_038477503.1 | -
Phosphatidylglycerophosphate transport via ABC system (n-C14:1, periplasm) | ATP [cytosol] + H2O [cytosol] + Phosphatidylglycerophosphate (ditetradec-7-enoyl, n-C14:1) [cytosol] → ADP [cytosol] + H+ [cytosol] + Phosphate [cytosol] + Phosphatidylglycerophosphate (ditetradec-7-enoyl, n-C14:1) [periplasm] | several | - | WP_038477503.1 | -
Phosphatidylglycerophosphate transport via ABC system (n-C16:0, periplasm) | ATP [cytosol] + H2O [cytosol] + Phosphatidylglycerophosphate (dihexadecanoyl, n-C16:0) [cytosol] → ADP [cytosol] + H+ [cytosol] + Phosphate [cytosol] + Phosphatidylglycerophosphate (dihexadecanoyl, n-C16:0) [periplasm] | several | - | WP_038477503.1 or WP_038485347.1 | -
Phosphatidylglycerophosphate transport via ABC system (n-C16:1, periplasm) | ATP [cytosol] + H2O [cytosol] + Phosphatidylglycerophosphate (dihexadec-9-enoyl, n-C16:1) [cytosol] → ADP [cytosol] + H+ [cytosol] + Phosphate [cytosol] + Phosphatidylglycerophosphate (dihexadec-9-enoyl, n-C16:1) [periplasm] | several | - | WP_038477503.1 or WP_038485347.1 | -
Phosphatidylglycerophosphate transport via ABC system (n-C18:0, periplasm) | ATP [cytosol] + H2O [cytosol] + Phosphatidylglycerophosphate (dioctadecanoyl, n-C18:0) [cytosol] → ADP [cytosol] + H+ [cytosol] + Phosphate [cytosol] + Phosphatidylglycerophosphate (dioctadecanoyl, n-C18:0) [periplasm] | several | - | WP_038477503.1 or WP_038485347.1 | -
Phosphatidylglycerophosphate transport via ABC system (n-C18:1, periplasm) | ATP [cytosol] + H2O [cytosol] + Phosphatidylglycerophosphate (dioctadec-11-enoyl, n-C18:1) [cytosol] → ADP [cytosol] + H+ [cytosol] + Phosphate [cytosol] + Phosphatidylglycerophosphate (dioctadec-11-enoyl, n-C18:1) [periplasm] | several | - | WP_038477503.1 or WP_038485347.1 | -
H+/Propionate symporter (periplasm) | H+ [periplasm] + Propionate (n-C3:0) [periplasm] → H+ [cytosol] + Propionate (n-C3:0) [cytosol] | several | - | WP_038477969.1 | -
Na+/Propionate symporter (periplasm) | Sodium [periplasm] + Propionate (n-C3:0) [periplasm] → Sodium [cytosol] + Propionate (n-C3:0) [cytosol] | several | - | WP_038477969.1 or WP_038485770.1 | -
L-proline transport via ABC system (periplasm) | ATP [cytosol] + H2O [cytosol] + L-Proline [periplasm] → ADP [cytosol] + H+ [cytosol] + Phosphate [cytosol] + L-Proline [cytosol] | several | - | WP_009723183.1 and WP_038479438.1 and WP_038479441.1 and WP_038479444.1 | -
L-Prolinylglycine (Pro-Gly) transport via ABC system (periplasm) | ATP [cytosol] + H2O [cytosol] + L-Prolinylglycine [periplasm] → ADP [cytosol] + H+ [cytosol] + Phosphate [cytosol] + L-Prolinylglycine [cytosol] | several | - | (WP_038481537.1 and WP_038481540.1 and WP_038483573.1 and WP_038483575.1 and WP_038483581.1) or (WP_038481537.1 and WP_038483573.1 and WP_038483575.1 and WP_038483579.1 and WP_038483581.1) | -
Na+/Proline-L symporter (periplasm) | Sodium [periplasm] + L-Proline [periplasm] → Sodium [cytosol] + L-Proline [cytosol] | several | - | WP_038485770.1 | -
Putrescine transport via ABC system (periplasm) | ATP [cytosol] + H2O [cytosol] + Putrescine [periplasm] → ADP [cytosol] + H+ [cytosol] + Phosphate [cytosol] + Putrescine [cytosol] | several | 3.6.3.31 | WP_038478530.1 or (WP_038478249.1 and WP_038482736.1 and WP_038482742.1 and WP_095602300.1) or (WP_038478530.1 and WP_038482736.1 and WP_038482742.1 and WP_095602300.1) or (WP_038478691.1 and WP_038482739.1 and WP_038482742.1 and WP_095602300.1) or (WP_038478825.1 and WP_038482736.1 and WP_038482742.1 and WP_095602300.1) or (WP_038482736.1 and WP_038482739.1 and WP_038482742.1 and WP_095602300.1) | -
Pyridoxamine import | Pyridoxamine [periplasm] → Pyridoxamine [cytosol] | several | - | - | -
Pyridoxine import | Pyridoxine [periplasm] → Pyridoxine [cytosol] | several | - | - | -
Pyruvate transport via sodium symport | Sodium [periplasm] + Pyruvate [periplasm] → Sodium [cytosol] + Pyruvate [cytosol] | several | - | WP_038477969.1 | -
D-ribose transport via ABC system (periplasm) | ATP [cytosol] + H2O [cytosol] + D-Ribose [periplasm] → ADP [cytosol] + H+ [cytosol] + Phosphate [cytosol] + D-Ribose [cytosol] | several | 3.6.3.17 | WP_038478945.1 | -
Salmochelin S4 transport via ABC system periplasm | ATP [cytosol] + H2O [cytosol] + Salmochelin-S4 [cytosol] → ADP [cytosol] + H+ [cytosol] + Phosphate [cytosol] + Salmochelin-S4 [periplasm] | several | - | WP_038477503.1 | -
L-serine via sodium symport (periplasm) | Sodium [periplasm] + L-Serine [periplasm] → Sodium [cytosol] + L-Serine [cytosol] | several | - | WP_038477431.1 | -
Spermidine transport out via proton antiport (periplasm) | Spermidine [cytosol] + H+ [periplasm] → H+ [cytosol] + Spermidine [periplasm] | several | - | - | -
Sucrose transport via PEP:Pyr  (periplasm) | Phosphoenolpyruvate [cytosol] + Sucrose [periplasm] → Pyruvate [cytosol] + Sucrose 6-phosphate [cytosol] | several | - | - | -
Taurine transport via ABC system (periplasm) | ATP [cytosol] + H2O [cytosol] + Taurine [periplasm] → ADP [cytosol] + H+ [cytosol] + Phosphate [cytosol] + Taurine [cytosol] | several | 3.6.3.36 | - | -
Thiamine transport via ABC system (periplasm) | ATP [cytosol] + H2O [cytosol] + Thiamin [periplasm] → ADP [cytosol] + H+ [cytosol] + Phosphate [cytosol] + Thiamin [cytosol] | several | - | - | -
Trehalose transport via PEP:Pyr PTS (periplasm) | Phosphoenolpyruvate [cytosol] + Trehalose [periplasm] → Pyruvate [cytosol] + Alpha,alpha'-Trehalose 6-phosphate [cytosol] | several | 2.7.1.69 | - | -
UHBZ1t LPAREN pp RPAREN | H+ [periplasm] + 4-Hydroxybenzoate [periplasm] ⇌ 4-Hydroxybenzoate [cytosol] + H+ [cytosol] | several | - | WP_038482483.1 | -
L-valine transport via ABC system (periplasm) | ATP [cytosol] + H2O [cytosol] + L-Valine [periplasm] → ADP [cytosol] + H+ [cytosol] + Phosphate [cytosol] + L-Valine [cytosol] | several | - | WP_009723183.1 and WP_038479438.1 and WP_038479441.1 and WP_038479444.1 | -
L-xylulose transport in via proton symport (periplasm) | H+ [periplasm] + L-Xylulose [periplasm] → H+ [cytosol] + L-Xylulose [cytosol] | several | - | (WP_009722466.1 and WP_038477856.1 and WP_038479269.1) or (WP_009722466.1 and WP_038479269.1 and WP_038482315.1) | -
L-arginine transport via ABC system (periplasm) | ATP [cytosol] + H2O [cytosol] + L-Arginine [periplasm] → ADP [cytosol] + L-Arginine [cytosol] + H+ [cytosol] + Phosphate [cytosol] | several | 3.6.3.21 | (WP_009723183.1 and WP_038479438.1 and WP_038479441.1 and WP_038479444.1) or (WP_038477037.1 and WP_038477040.1 and WP_038477043.1 and WP_038477046.1) | -
L-arginine transport out via proton antiport (cytoplasm to periplasm) | L-Arginine [cytosol] + H+ [periplasm] → H+ [cytosol] + L-Arginine [periplasm] | several | - | WP_038481947.1 | -
Arsenate reversible transport via symport (periplasm) | H+ [periplasm] + Arsenate [periplasm] ⇌ Arsenate [cytosol] + H+ [cytosol] | several | - | - | -
Arsenate transporter via sodium antiport (periplasm) | Arsenate [cytosol] + Sodium [periplasm] → Sodium [cytosol] + Arsenate [periplasm] | several | - | WP_038482970.1 | -
L-cysteine export via ABC system (cytoplasm to periplasm) | ATP [cytosol] + L-Cysteine [cytosol] + H2O [cytosol] → ADP [cytosol] + H+ [cytosol] + Phosphate [cytosol] + L-Cysteine [periplasm] | several | 3.6.3.21 | WP_038483846.1 and WP_038483854.1 | -
L-cysteine uptake via ABC system (periplasm) | ATP [cytosol] + H2O [cytosol] + L-Cysteine [periplasm] → ADP [cytosol] + L-Cysteine [cytosol] + H+ [cytosol] + Phosphate [cytosol] | several | 3.6.3.21 | WP_038478397.1 and WP_038478400.1 and WP_038478402.1 | -
L-cysteine export via facilitated transport | L-Cysteine [cytosol] → L-Cysteine [periplasm] | several | - | WP_038477567.1 or WP_038477861.1 or WP_038478214.1 or WP_038478728.1 | -
D-arabinose transport via proton symport (periplasm) | H+ [periplasm] + D Arabinose [periplasm] → H+ [cytosol] + D Arabinose [cytosol] | several | - | WP_038481282.1 | -
D-arabinose transport via proton antiport (periplasm) | H+ [periplasm] + D Arabinose [cytosol] → H+ [cytosol] + D Arabinose [periplasm] | several | - | WP_038480722.1 or WP_038483236.1 | -
L-lysine transport via ABC system (periplasm) | ATP [cytosol] + H2O [cytosol] + L-Lysine [periplasm] → ADP [cytosol] + H+ [cytosol] + L-Lysine [cytosol] + Phosphate [cytosol] | several | 3.6.3.21 | WP_038477037.1 and WP_038477040.1 and WP_038477043.1 and WP_038477046.1 | -
L-lysine transport out via proton antiport (cytoplasm to periplasm) | L-Lysine [cytosol] + H+ [periplasm] → H+ [cytosol] + L-Lysine [periplasm] | several | - | WP_038477166.1 or WP_038481947.1 | -
L-threonine efflux transport via proton antiport (periplasm) | L-Threonine [cytosol] + H+ [periplasm] → H+ [cytosol] + L-Threonine [periplasm] | several | - | WP_051626348.1 | -
L-threonine  via sodium symport (periplasm) | Sodium [periplasm] + L-Threonine [periplasm] → Sodium [cytosol] + L-Threonine [cytosol] | several | - | WP_038477431.1 | -